SRR9205791.asm1 (Gibbons-Lab/2021_microbiome_course_data): Propanoate metabolism
Organism: an organism or community that the file does not name
4 reactions and 4 genes.
The model file names no subsystems; reactions are grouped by the subsystem or pathway that their identifiers have in BiGG, VMH, KEGG or MetaCyc, so a group may be only a fragment of its pathway.

- ATP + CoA + Propionate (n-C3:0) => AMP + Propanoyl-CoA + Diphosphate in the cytosol. Acetyl-CoA synthase (propionate) (EC 6.2.1.17), encoded by k141_115_41. MetaNetX MNXR95222.
- CoA + Propionyladenylate <=> AMP + Propanoyl-CoA in the cytosol. PACPT_1, encoded by k141_115_41.
- ATP + Bicarbonate + Propanoyl-CoA => ADP + H+ + (S)-Methylmalonyl-CoA + Phosphate in the cytosol. Propionyl-CoA carboxylase (EC 6.4.1.3), encoded by k141_16_108 or k141_38_18 or k141_50_25. Rhea 23720, 23721; KEGG R01859; MetaNetX MNXR103100.
- ATP + Propionate (n-C3:0) <=> Propionyladenylate + Diphosphate in the cytosol. APAT_1, encoded by k141_115_41.

Genes: k141_115_41, k141_16_108, k141_38_18, k141_50_25